Organism: Escherichia coli
Category: Metabolic

## Summary
Phospholipids are membrane components in E. coli. The major phospholipids of E. coli are phosphatidylethanolamine, phosphatidylglycerol and cardiolipin. All phospholipids contain sn-glycerol-3-phosphate esterified with fatty acids at the sn-1 and sn-2 positions. The reaction starts from a glycerone phosphate (dihydroxyacetone phosphate) produced in glycolysis. The glycerone phosphate is transformed to a sn-glycerol 3-phosphate (glycerol 3 phosphate) by NADPH driven glycerol-3-phosphate dehydrogenase. Sn-glycerol 3-phosphate is transformed to a 1-acyl-sn-glycerol 3-phosphate(1-oleyl-2-lyso-phosphatidate , 1-palmitoylglycerol 3-phosphate , 1-stearoyl-sn-glycerol 3-phosphate). This can be achieve by a sn-glycerol-3-phosphate 1-0-acyltransferase that interacts either with a long-chain acyl-CoA or with an acyl-[acp]. The 1-acyl-sn-glycerol 3-phosphate is transformed into a 1,2-diacyl-sn-glycerol 3-phosphate through a 1-acylglycerol-3-phosphate O-acyltransferase. This compound is then converted into a CPD-diacylglycerol through a CTP (phosphatidate cytididyltransferase. CPD-diacylglycerol can be transformed either to a L-1-phosphatidylserine or a L-1-phosphatidylglycerol-phosphate through a phosphatidylserine synthase or a phosphatidylglycerophosphate synthase respectively. The L-1-phosphatidylserine transforms into L-1-phosphatidylethanolamine through a phosphatidylserine decarboxylase, o the other hand L-1-phosphatidylglycerol-phosphate gets transformed into a L-1-phosphatidyl-glycerol through a phosphatidylglycerophosphatase. These 2 products combines produce a cardiolipin and a ethanolamine. The L-1 phosphatidyl-glycerol can also interact with cardiolipin synthase resulting in a glycerol and a cardiolipin.

## References
PMID 26443744

Pathway: Phospholipid Biosynthesis CL(14:1(11Z)/16:0/16:1(9Z)/24:1(11Z)) (PW759260)